One subsystem of MegaModel for ASV00239;seqs=120783;samples=1230 from 2 members (ModelSEED/MicrobiomeNotebooks), a genome-scale metabolic model of an organism or community that the file does not name: 106 reactions and 108 genes.
The model file names no subsystems; reactions are grouped by the subsystem or pathway that their identifiers have in BiGG, VMH, KEGG or MetaCyc, so a group may be only a fragment of its pathway.

1. Demand for ATP, Cytosolic
   ATP + H2O -> ADP + H+ + phosphate  (cytosol)

2. DNA replication
   -> DNA replication  (cytosol)
   Genes: unknown gene and A4V00_RS13810 and A4V00_RS02490 and unknown gene and A4V00_RS11285 and (A4V00_RS17125 or A4V00_RS03550 or A4V00_RS02900) and A4V00_RS10970 and A4V00_RS04690 and A4V00_RS13775 and A4V00_RS15060 and (A4V00_RS10960 or A4V00_RS09080) and A4V00_RS17240 and (A4V00_RS02305 or A4V00_RS05440) and A4V00_RS04685 and A4V00_RS09105 and (A4V00_RS18085 or A4V00_RS03430 or A4V00_RS06745) and A4V00_RS19380 and A4V00_RS09075 and A4V00_RS09110 and (A4V00_RS07385 or A4V00_RS15995) and unknown genes and (A4V00_RS19285 or A4V00_RS17045)

3. Protein biosynthesis
   -> Protein biosynthesis  (cytosol)
   Genes: A4V00_RS08830 and A4V00_RS09295 and A4V00_RS14665 and A4V00_RS10240 and A4V00_RS18370 and A4V00_RS08965 and A4V00_RS12485 and A4V00_RS13755 and A4V00_RS04505 and A4V00_RS07350 and A4V00_RS14580 and A4V00_RS10775 and A4V00_RS04700 and A4V00_RS13760 and A4V00_RS10220 and A4V00_RS10165 and unknown gene and A4V00_RS10945 and A4V00_RS10290 and A4V00_RS10235 and A4V00_RS00025 and A4V00_RS09290 and A4V00_RS10190 and A4V00_RS10180 and unknown gene and A4V00_RS12390 and unknown gene and A4V00_RS06480 and A4V00_RS10155 and A4V00_RS10295 and A4V00_RS10285 and A4V00_RS05215 and unknown gene and A4V00_RS14795 and A4V00_RS10310 and A4V00_RS10250 and A4V00_RS09945 and A4V00_RS10215 and A4V00_RS10185 and A4V00_RS10245 and A4V00_RS14200 and A4V00_RS07320 and A4V00_RS09185 and A4V00_RS10160 and unknown gene and A4V00_RS04980 and A4V00_RS00465 and A4V00_RS10255 and A4V00_RS14385 and A4V00_RS04870 and A4V00_RS06740 and A4V00_RS17385 and A4V00_RS07405 and A4V00_RS06125 and A4V00_RS10225 and A4V00_RS07345 and A4V00_RS10170 and A4V00_RS14420 and A4V00_RS14415 and A4V00_RS06750 and A4V00_RS10300 and A4V00_RS10210 and A4V00_RS10205 and A4V00_RS14405 and A4V00_RS10770 and A4V00_RS00635 and A4V00_RS10230 and A4V00_RS13845 and A4V00_RS10000 and A4V00_RS10200 and A4V00_RS10935 and A4V00_RS06470 and A4V00_RS10195 and A4V00_RS14195 and A4V00_RS02480 and A4V00_RS10175 and A4V00_RS09125

4. RNA transcription
   -> RNA transcription  (cytosol)
   Genes: unknown gene and A4V00_RS15020 and A4V00_RS10305 and A4V00_RS10030 and A4V00_RS07360 and A4V00_RS07355 and A4V00_RS14810 and unknown genes and A4V00_RS07380 and A4V00_RS09130 and unknown gene and A4V00_RS13790

Boundary reactions, cytosol, leaves the system: 4-Hydroxy-benzyl alcohol; 5-deoxyribose.

Boundary reactions, cytosol, both ways: 4,5-dihydroxy-2,3-pentanedione; Produced biomass; Peptidoglycan polymer (n-1 subunits).

Boundary reactions, extracellular space, both ways: meso-2,6-Diaminoheptanedioate; Acetaldehyde; N-acetyl-D-glucosamine; L-alanine; L-alanyl-L-aspartate; L-alanyl-L-glutamine; L-alanyl-L-glutamate; L-alanylglycine; L-alanyl-L-histidine; L-alanyl-L-leucine; L-alanyl-L-threonine; L-arabinose; Arabinotriose; Arbutin; L-arginine; L-aspartate; Biotin; calcium(2+); Cadmium; L-cysteinylglycine; Chloride; Carbon dioxide; Co2+; chromate; Cu2+; laurate; 2-deoxy-D-ribose; Ethanol; Fe2+; Fe3+; Folate; Formate; D-Fructose; D-Galactose; galactitol; D-Glucosamine; D-glucose; Glycyl-L-asparagine; Glycyl-L-aspartate; Gly-Cys; Glycyl-L-glutamine; Glycyl-L-glutamate; Glycylleucine; Glycyl-L-methionine; Glycylphenylalanine; Glycylproline; Glycyl-L-tyrosine; proton; Water; Hg2+; L-histidine; Hypoxanthine; L-isoleucine; potassium; L-leucine; Maltose; Maltohexaose; maltotriose; D-Mannose; L-methionyl-L-alanine; magnesium; Mn2+; D-Mannitol; Menaquinone 7; Sodium; Nicotinate; Ammonium; O2; octadecanoate (n-C18:0); Ornithine; Lead; L-phenylalanine; Protoheme; hydrogenphosphate; (R)-Pantothenate; L-proline; Putrescine; D-ribose; Riboflavin; Salicin; D-glucitol; Siroheme; sulfate; Spermidine; Stachyose; Succinate; Sucrose; Thiamin; Thymidine; Trehalose; L-tryptophan; tetradecanoate (n-C14:0); L-tyrosine; uracil; L-valine; Zinc; 1,2-Diacyl-sn-glycerol (dioctadecanoyl, n-C18:0).

Genes: A4V00_RS13810, A4V00_RS02490, A4V00_RS11285, A4V00_RS17125, A4V00_RS03550, A4V00_RS02900, A4V00_RS10970, A4V00_RS04690, A4V00_RS13775, A4V00_RS15060, A4V00_RS10960, A4V00_RS09080, A4V00_RS17240, A4V00_RS02305, A4V00_RS05440, A4V00_RS04685, A4V00_RS09105, A4V00_RS18085, A4V00_RS03430, A4V00_RS06745, A4V00_RS19380, A4V00_RS09075, A4V00_RS09110, A4V00_RS07385, A4V00_RS15995, A4V00_RS19285, A4V00_RS17045, A4V00_RS08830, A4V00_RS09295, A4V00_RS14665, A4V00_RS10240, A4V00_RS18370, A4V00_RS08965, A4V00_RS12485, A4V00_RS13755, A4V00_RS04505, A4V00_RS07350, A4V00_RS14580, A4V00_RS10775, A4V00_RS04700, A4V00_RS13760, A4V00_RS10220, A4V00_RS10165, A4V00_RS10945, A4V00_RS10290, A4V00_RS10235, A4V00_RS00025, A4V00_RS09290, A4V00_RS10190, A4V00_RS10180, A4V00_RS12390, A4V00_RS06480, A4V00_RS10155, A4V00_RS10295, A4V00_RS10285, A4V00_RS05215, A4V00_RS14795, A4V00_RS10310, A4V00_RS10250, A4V00_RS09945, A4V00_RS10215, A4V00_RS10185, A4V00_RS10245, A4V00_RS14200, A4V00_RS07320, A4V00_RS09185, A4V00_RS10160, A4V00_RS04980, A4V00_RS00465, A4V00_RS10255, A4V00_RS14385, A4V00_RS04870, A4V00_RS06740, A4V00_RS17385, A4V00_RS07405, A4V00_RS06125, A4V00_RS10225, A4V00_RS07345, A4V00_RS10170, A4V00_RS14420, A4V00_RS14415, A4V00_RS06750, A4V00_RS10300, A4V00_RS10210, A4V00_RS10205, A4V00_RS14405, A4V00_RS10770, A4V00_RS00635, A4V00_RS10230, A4V00_RS13845, A4V00_RS10000, A4V00_RS10200, A4V00_RS10935, A4V00_RS06470, A4V00_RS10195, A4V00_RS14195, A4V00_RS02480, A4V00_RS10175, A4V00_RS09125, A4V00_RS15020, A4V00_RS10305, A4V00_RS10030, A4V00_RS07360, A4V00_RS07355, A4V00_RS14810, A4V00_RS07380, A4V00_RS09130, A4V00_RS13790

Subsystem: Exchange/demand reaction